Transport, mitochondrial in Mus musculus (part 2 of 2)
Subsystem of rFASTCORMICS_Mouse_brain (BaloniLab/iMiceBrain), a genome-scale metabolic model of Mus musculus. It holds 228 reactions and 45 genes.

95. S-Adenosyl-L-methionine reversible transport, mitochondrial
   S-Adenosyl-L-Methionine [cytoplasm] + S-Adenosyl-L-Homocysteine [mitochondrion] <=> S-Adenosyl-L-Homocysteine [cytoplasm] + S-Adenosyl-L-Methionine [mitochondrion]
   Genes: Slc25a26

96. L-asparagine transport, mitochondrial
   L-Asparagine [cytoplasm] => L-Asparagine [mitochondrion]

97. Beta-alanine transport, mitochondria
   Beta-Alanine [cytoplasm] <=> Beta-Alanine [mitochondrion]

98. (R)-3-Hydroxybutanoate mitochondrial transport via H+ symport
   H+ [cytoplasm] + (R)-3-Hydroxybutyrate [cytoplasm] <=> H+ [mitochondrion] + (R)-3-Hydroxybutyrate [mitochondrion]

99. Choline transport via diffusion (cytosol to mitochondria)
   Choline [cytoplasm] <=> Choline [mitochondrion]

100. Cholesterol intracellular transport
   Cholesterol [lysosome] <=> Cholesterol [mitochondrion]
   Genes: Stard3

101. CoA transporter  mitochondrial   irreversible
   CoA [cytoplasm] <=> CoA [mitochondrion]
   Genes: Slc25a16

102. Cyanide transport via diffusion (mitochondrial)
   Hydrogen Cyanide [cytoplasm] <=> Hydrogen Cyanide [mitochondrion]

103. Lipid, flip-flop intracellular transport
   All Trans Decaprenyl Diphosphate [cytoplasm] <=> All Trans Decaprenyl Diphosphate [mitochondrion]

104. Deoyguanosine transport in mitochondria
   Deoxyguanosine [cytoplasm] <=> Deoxyguanosine [mitochondrion]

105. Dihydrofolate reversible mitochondrial transport
   7,8-Dihydrofolate [cytoplasm] <=> 7,8-Dihydrofolate [mitochondrion]

106. D lactate transport  mitochondrial
   H+ [cytoplasm] + (R)-Lactate [cytoplasm] <=> H+ [mitochondrion] + (R)-Lactate [mitochondrion]
   Genes: Slc16a1

107. DADP transport via ADP antiport
   ADP [mitochondrion] + Deoxyadenosine Diphosphate [cytoplasm] => ADP [cytoplasm] + Deoxyadenosine Diphosphate [mitochondrion]
   Genes: Slc25a19

108. DUTP transport via dTDP antiport
   Deoxythymidine-5'-Diphosphate [mitochondrion] + Deoxyuridine-5'-Triphosphate [cytoplasm] => Deoxythymidine-5'-Diphosphate [cytoplasm] + Deoxyuridine-5'-Triphosphate [mitochondrion]
   Genes: Slc25a19

109. DUTP transport via dUDP antiport
   Deoxyuridine-5'-Diphosphate [mitochondrion] + Deoxyuridine-5'-Triphosphate [cytoplasm] => Deoxyuridine-5'-Diphosphate [cytoplasm] + Deoxyuridine-5'-Triphosphate [mitochondrion]
   Genes: Slc25a19

110. DGTP transport via dUDP antiport
   Deoxyguanosine-5'-Triphosphate [cytoplasm] + Deoxyuridine-5'-Diphosphate [mitochondrion] => Deoxyguanosine-5'-Triphosphate [mitochondrion] + Deoxyuridine-5'-Diphosphate [cytoplasm]
   Genes: Slc25a19

111. Formate mitochondrial transport
   Formate [mitochondrion] <=> Formate [cytoplasm]

112. L-glutamine transport via electroneutral transporter
   L-Glutamine [cytoplasm] => L-Glutamine [mitochondrion]

113. Amino acid transporter (glu-L), mitochondrial
   H+ [cytoplasm] + L-Glutamate [cytoplasm] <=> H+ [mitochondrion] + L-Glutamate [mitochondrion]
   Genes: Slc25a18 or Slc25a12 or Slc25a22 or Slc25a13

114. Glycerol transport
   Glycerol [cytoplasm] <=> Glycerol [mitochondrion]

115. Isoleucine transport from mitochondria to cytosol
   L-Isoleucine [mitochondrion] <=> L-Isoleucine [cytoplasm]

116. Leucine mitochondrial transport
   L-Leucine [cytoplasm] <=> L-Leucine [mitochondrion]

117. Lysine mitochondrial transport via ornithine carrier
   H+ [mitochondrion] + L-Lysine [cytoplasm] <=> H+ [cytoplasm] + L-Lysine [mitochondrion]
   Genes: Slc25a2 or Slc25a15

118. Superoxide anion transport via diffusion (mitochondria)
   Superoxide [cytoplasm] <=> Superoxide [mitochondrion]

119. O2 transport  diffusion
   Oxygen [cytoplasm] <=> Oxygen [mitochondrion]

120. Ornithine mitochondrial transport via proton antiport
   H+ [cytoplasm] + Ornithine [mitochondrion] <=> H+ [mitochondrion] + Ornithine [cytoplasm]
   Genes: Slc25a2 or Slc25a15

121. Ornithine mitochondrial transport exchange with citruline
   H+ [cytoplasm] + Ornithine [mitochondrion] + L-Citrulline [cytoplasm] <=> H+ [mitochondrion] + Ornithine [cytoplasm] + L-Citrulline [mitochondrion]
   Genes: Slc25a15 or Slc25a2

122. Citrulline transport via diffusion, mitochondria
   L-Citrulline [mitochondrion] <=> L-Citrulline [cytoplasm]
   Genes: Slc25a2 or Slc25a15

123. Protoheme transport (mitochondria)
   Protoheme [mitochondrion] <=> Protoheme [cytoplasm]

124. Pregnenolone intracellular transport
   Pregnenolone [cytoplasm] <=> Pregnenolone [mitochondrion]

125. L proline transport  mitochondrial
   L-Proline [cytoplasm] => L-Proline [mitochondrion]

126. Phosphatidylserine flippase
   H2O [cytoplasm] + ATP [cytoplasm] + Phosphatidylserine [cytoplasm] => ADP [cytoplasm] + H+ [cytoplasm] + Orthophosphate [cytoplasm] + Phosphatidylserine [mitochondrion]
   Genes: Atp8a1 or Atp10a

127. Pyruvate mitochondrial transport via proton symport
   H+ [cytoplasm] + Pyruvate [cytoplasm] => H+ [mitochondrion] + Pyruvate [mitochondrion]
   Genes: Slc16a1

128. Sarcosine transport (mitochondrial)
   Sarcosine [cytoplasm] => Sarcosine [mitochondrion]

129. Thiocyanate transport via diffusion (mitochondrial)
   Thiocyanate [mitochondrion] => Thiocyanate [cytoplasm]

130. 5,6,7,8-Tetrahydrofolate transport, diffusion, mitochondrial
   5,6,7,8-Tetrahydrofolate [cytoplasm] <=> 5,6,7,8-Tetrahydrofolate [mitochondrion]

131. Thymd transport
   Thymidine [cytoplasm] <=> Thymidine [mitochondrion]
   Genes: Slc29a1

132. Valine reversible mitochondrial transport
   L-Valine [cytoplasm] <=> L-Valine [mitochondrion]

133. 27 hydroxy cholesterol transport
   27-Hydroxycholesterol [endoplasmic_reticulum] <=> 27-Hydroxycholesterol [mitochondrion]

134. Lipid, flip-flop intracellular transport
   5Beta-Cholestane-3Alpha,7Alpha,12Alpha-Triol [cytoplasm] <=> 5Beta-Cholestane-3Alpha,7Alpha,12Alpha-Triol [mitochondrion]

135. Mitochondrial Carrier (MC) TCDB:2.A.29.2.2
   Orthophosphate [mitochondrion] + Malonate [cytoplasm] <=> Orthophosphate [cytoplasm] + Malonate [mitochondrion]
   Genes: Slc25a10

136. Mitochondrial Carrier (MC) TCDB:2.A.29.2.2
   Sulfate [mitochondrion] + Malonate [cytoplasm] <=> Sulfate [cytoplasm] + Malonate [mitochondrion]
   Genes: Slc25a10

137. Mitochondrial Carrier (MC) TCDB:2.A.29.2.2
   Sulfite [mitochondrion] + Malonate [cytoplasm] <=> Sulfite [cytoplasm] + Malonate [mitochondrion]
   Genes: Slc25a10

138. Fumarate:sulfite antiport, mitochondrial
   Sulfite [mitochondrion] + Fumarate [cytoplasm] <=> Sulfite [cytoplasm] + Fumarate [mitochondrion]
   Genes: Slc25a10

139. Fumarate:sulfate antiport, mitochondrial
   Fumarate [cytoplasm] + Sulfate [mitochondrion] <=> Fumarate [mitochondrion] + Sulfate [cytoplasm]
   Genes: Slc25a10

140. Fumarate transport, mitochondrial
   Orthophosphate [mitochondrion] + Fumarate [cytoplasm] <=> Orthophosphate [cytoplasm] + Fumarate [mitochondrion]
   Genes: Slc25a10

141. Fumarate:thiosulfate antiport, mitochondrial
   Fumarate [cytoplasm] + Thiosulfate [mitochondrion] <=> Fumarate [mitochondrion] + Thiosulfate [cytoplasm]
   Genes: Slc25a10

142. Succinate fumarate transport  mitochondrial
   Succinate [cytoplasm] + Fumarate [mitochondrion] <=> Fumarate [cytoplasm] + Succinate [mitochondrion]
   Genes: Slc25a10

143. Mitochondrial Carrier (MC) TCDB:2.A.29.2.2
   Fumarate [cytoplasm] + (S)-Malate [mitochondrion] <=> (S)-Malate [cytoplasm] + Fumarate [mitochondrion]
   Genes: Slc25a10

144. Dicarboxylate/tricarboxylate carrier (mal:akg), mitochondrial
   2-Oxoglutarate [mitochondrion] + (S)-Malate [cytoplasm] <=> 2-Oxoglutarate [cytoplasm] + (S)-Malate [mitochondrion]
   Genes: Slc25a11 or Slc25a10

145. Mitochondrial Carrier (MC) TCDB:2.A.29.2.2
   2-Oxoglutarate [cytoplasm] + Succinate [mitochondrion] <=> 2-Oxoglutarate [mitochondrion] + Succinate [cytoplasm]
   Genes: Slc25a10

146. Dicarboxylate/tricarboxylate carrier (akg:cit), mitochondrial
   2-Oxoglutarate [cytoplasm] + Citrate [mitochondrion] <=> 2-Oxoglutarate [mitochondrion] + Citrate [cytoplasm]
   Genes: Slc25a1

147. Mitochondrial Carrier (MC) TCDB:2.A.29.7.2
   2-Oxoglutarate [cytoplasm] + Cis-Aconitate [mitochondrion] <=> 2-Oxoglutarate [mitochondrion] + Cis-Aconitate [cytoplasm]
   Genes: Slc25a1

148. Mitochondrial Carrier (MC) TCDB:2.A.29.7.2
   Citrate [mitochondrion] + Cis-Aconitate [cytoplasm] <=> Citrate [cytoplasm] + Cis-Aconitate [mitochondrion]
   Genes: Slc25a1

149. Mitochondrial Carrier (MC) TCDB:2.A.29.7.2
   Isocitric Acid [mitochondrion] + Cis-Aconitate [cytoplasm] <=> Isocitric Acid [cytoplasm] + Cis-Aconitate [mitochondrion]
   Genes: Slc25a1

150. Mitochondrial Carrier (MC) TCDB:2.A.29.7.2
   Succinate [cytoplasm] + Cis-Aconitate [mitochondrion] <=> Succinate [mitochondrion] + Cis-Aconitate [cytoplasm]
   Genes: Slc25a1

151. Mitochondrial Carrier (MC) TCDB:2.A.29.7.2
   (S)-Malate [cytoplasm] + Cis-Aconitate [mitochondrion] <=> (S)-Malate [mitochondrion] + Cis-Aconitate [cytoplasm]
   Genes: Slc25a1

152. Mitochondrial Carrier (MC) TCDB:2.A.29.7.2
   Oxalate [cytoplasm] + Cis-Aconitate [mitochondrion] <=> Cis-Aconitate [cytoplasm] + Oxalate [mitochondrion]
   Genes: Slc25a1

153. Mitochondrial Carrier (MC) TCDB:2.A.29.7.2
   Citrate [mitochondrion] + Oxalate [cytoplasm] <=> Citrate [cytoplasm] + Oxalate [mitochondrion]
   Genes: Slc25a1

154. Citrate transport  mitochondrial
   Citrate [cytoplasm] + (S)-Malate [mitochondrion] <=> Citrate [mitochondrion] + (S)-Malate [cytoplasm]
   Genes: Slc25a1

155. Citrate transport  mitochondrial
   Citrate [cytoplasm] + Phosphoenolpyruvate [mitochondrion] <=> Phosphoenolpyruvate [cytoplasm] + Citrate [mitochondrion]
   Genes: Slc25a1

156. Mitochondrial Carrier (MC) TCDB:2.A.29.7.2
   Citrate [cytoplasm] + Succinate [mitochondrion] <=> Citrate [mitochondrion] + Succinate [cytoplasm]
   Genes: Slc25a1

157. Citrate transport  mitochondrial
   Citrate [cytoplasm] + Isocitric Acid [mitochondrion] <=> Citrate [mitochondrion] + Isocitric Acid [cytoplasm]
   Genes: Slc25a1

158. Dicarboxylate/tricarboxylate carrier (mal:icit), mitochondrial
   Isocitric Acid [mitochondrion] + (S)-Malate [cytoplasm] <=> (S)-Malate [mitochondrion] + Isocitric Acid [cytoplasm]
   Genes: Slc25a1

159. Mitochondrial Carrier (MC) TCDB:2.A.29.7.2
   Isocitric Acid [mitochondrion] + Succinate [cytoplasm] <=> Isocitric Acid [cytoplasm] + Succinate [mitochondrion]
   Genes: Slc25a1

160. Mitochondrial Carrier (MC) TCDB:2.A.29.7.2
   Isocitric Acid [mitochondrion] + Oxalate [cytoplasm] <=> Isocitric Acid [cytoplasm] + Oxalate [mitochondrion]
   Genes: Slc25a1

161. Mitochondrial Carrier (MC) TCDB:2.A.29.7.2
   H+ [cytoplasm] + 2-Oxoglutarate [mitochondrion] + Isocitric Acid [cytoplasm] => H+ [mitochondrion] + 2-Oxoglutarate [cytoplasm] + Isocitric Acid [mitochondrion]
   Genes: Slc25a1

162. Mitochondrial Carrier (MC) TCDB:2.A.29.2.1
   2-Oxoglutarate [mitochondrion] + Reduced Glutathione [cytoplasm] <=> 2-Oxoglutarate [cytoplasm] + Reduced Glutathione [mitochondrion]
   Genes: Slc25a11

163. Mitochondrial Carrier (MC) TCDB:2.A.29.2.7
   Orthophosphate [mitochondrion] + Reduced Glutathione [cytoplasm] <=> Orthophosphate [cytoplasm] + Reduced Glutathione [mitochondrion]
   Genes: Slc25a10

164. Mitochondrial Carrier (MC) TCDB:2.A.29.7.2
   H+ [cytoplasm] + (S)-Malate [mitochondrion] + Isocitric Acid [cytoplasm] => H+ [mitochondrion] + Isocitric Acid [mitochondrion] + (S)-Malate [cytoplasm]
   Genes: Slc25a1

165. Malate:sulfite antiport, mitochondrial
   Sulfite [mitochondrion] + (S)-Malate [cytoplasm] <=> Sulfite [cytoplasm] + (S)-Malate [mitochondrion]
   Genes: Slc25a10

166. Malate:sulfate antiport, mitochondrial
   (S)-Malate [cytoplasm] + Sulfate [mitochondrion] <=> (S)-Malate [mitochondrion] + Sulfate [cytoplasm]
   Genes: Slc25a10

167. Malate transport  mitochondrial
   Orthophosphate [mitochondrion] + (S)-Malate [cytoplasm] <=> Orthophosphate [cytoplasm] + (S)-Malate [mitochondrion]
   Genes: Slc25a10

168. Malate:thiosulfate antiport, mitochondrial
   (S)-Malate [cytoplasm] + Thiosulfate [mitochondrion] <=> (S)-Malate [mitochondrion] + Thiosulfate [cytoplasm]
   Genes: Slc25a10

169. Mitochondrial Carrier (MC) TCDB:2.A.29.2.2
   Succinate [cytoplasm] + Sulfate [mitochondrion] <=> Sulfate [cytoplasm] + Succinate [mitochondrion]
   Genes: Slc25a10

170. Succinate transport  mitochondrial
   Orthophosphate [mitochondrion] + Succinate [cytoplasm] <=> Orthophosphate [cytoplasm] + Succinate [mitochondrion]
   Genes: Slc25a10

171. Mitochondrial Carrier (MC) TCDB:2.A.29.2.2
   Sulfite [mitochondrion] + Succinate [cytoplasm] <=> Sulfite [cytoplasm] + Succinate [mitochondrion]
   Genes: Slc25a10

172. Mitochondrial Carrier (MC) TCDB:2.A.29.2.7
   Orthophosphate [mitochondrion] + Oxalate [cytoplasm] <=> Orthophosphate [cytoplasm] + Oxalate [mitochondrion]
   Genes: Slc25a10

173. Postulated transport reaction
   3-Phospho-D-Glycerate [mitochondrion] => 3-Phospho-D-Glycerate [cytoplasm]

174. Facilitated diffusion
   Dgmp [mitochondrion] => Dgmp [cytoplasm]

175. Facilitated diffusion
   Pantetheine [mitochondrion] <=> Pantetheine [cytoplasm]

176. Postulated transport reaction
   5Beta-Cholestane-3Alpha,7Alpha,26-Triol [mitochondrion] <=> 5Beta-Cholestane-3Alpha,7Alpha,26-Triol [cytoplasm]

177. Vesicular transport
   L-Tyrosine [cytoplasm] => L-Tyrosine [mitochondrion]

178. Biosynthesis of Steroids Enzyme Catalyzed
   2 H2O + 4Alpha-Methylzymosterol => 6 H+ + CO2 + Zymosterol  (endoplasmic_reticulum)

179. Transport reaction
   L-Serine [cytoplasm] => L-Serine [mitochondrion]

180. TCDB:2.A.1.13.5 TCDB:2.A.1.13.1
   H+ [cytoplasm] + 2-Oxobutanoate [mitochondrion] => H+ [mitochondrion] + 2-Oxobutanoate [cytoplasm]
   Genes: Slc16a7 or Slc16a1

181. Phenylalanine mitochondrial transport via proton symport
   H+ [cytoplasm] + L-Phenylalanine [cytoplasm] => H+ [mitochondrion] + L-Phenylalanine [mitochondrion]

182. Major Facilitator(MFS) TCDB:2.A.1.4.7
   Orthophosphate [mitochondrion] + Glycerol 3-Phosphate [cytoplasm] => Orthophosphate [cytoplasm] + Glycerol 3-Phosphate [mitochondrion]
   Genes: Slc37a1

183. Postulated transport reaction
   L-2-Aminoadipate [mitochondrion] + L-Allysine [cytoplasm] <=> L-2-Aminoadipate [cytoplasm] + L-Allysine [mitochondrion]

184. Transport of ubiquinone into mitochondria
   Ubiquinone-10 [cytoplasm] <=> Ubiquinone-10 [mitochondrion]

185. Glycolate transport, mitochondria
   Glycolate [cytoplasm] <=> Glycolate [mitochondrion]

186. Transport of Phenylacetylglycine, Mitochondrial
   Phenylacetylglycine [mitochondrion] <=> Phenylacetylglycine [cytoplasm]

187. Phenylacetaldehyde transport  mitochondrial
   Phenylacetaldehyde [cytoplasm] <=> Phenylacetaldehyde [mitochondrion]

188. Transport of Phosphatidate, Mitochondrial
   Phosphatidate [cytoplasm] <=> Phosphatidate [mitochondrion]

189. Transport of 2-Methyl-3-Oxopropanoate, Mitochondrial
   2-Methyl-3-Oxopropanoate [cytoplasm] => 2-Methyl-3-Oxopropanoate [mitochondrion]

190. Transport of Methylmalonate, Mitochondrial
   Methylmalonate [mitochondrion] <=> Methylmalonate [cytoplasm]

191. Transport of Lipoamide, Mitochondrial
   H+ [mitochondrion] + Lipoamide [mitochondrion] <=> H+ [cytoplasm] + Lipoamide [cytoplasm]

192. Transport of Phenylpyruvate via Proton Symport, Mitochondrial
   H+ [mitochondrion] + Keto-Phenylpyruvate [mitochondrion] <=> H+ [cytoplasm] + Keto-Phenylpyruvate [cytoplasm]
   Genes: Mpc1 and Mpc2

193. Transport of 2-Methyl-3-Oxo-Valerate, Mitochondrial
   2-Methyl-3-Oxo-Valerate [mitochondrion] => 2-Methyl-3-Oxo-Valerate [cytoplasm]

194. Transport of 7Z, 10Z-Hexadecadienoic Acid into Cytosol
   H+ [cytoplasm] + 7Z,10Z-Hexadecadienoic Acid [mitochondrion] => H+ [mitochondrion] + 7Z,10Z-Hexadecadienoic Acid [cytoplasm]
   Genes: Ucp1

195. Transport of 7, 10, 13-Hexadecatrienoic Acid into Cytosol
   H+ [cytoplasm] + (Z,Z,Z)-7,10,13-Hexadecatrienoic Acid [mitochondrion] => H+ [mitochondrion] + (Z,Z,Z)-7,10,13-Hexadecatrienoic Acid [cytoplasm]
   Genes: Ucp1

196. Transport of Trans-Delta-2-Heptadecanoic Acid, Mitochondrial
   H+ [cytoplasm] + Trans-Delta-2-Heptadecanoic Acid [mitochondrion] => H+ [mitochondrion] + Trans-Delta-2-Heptadecanoic Acid [cytoplasm]
   Genes: Ucp1

197. Transport of 5, 8, 11, 14, 17-Eicosapentenoic Acid, Mitochondrial
   H+ [cytoplasm] + 5,8,11,14,17-Eicosapentenoic Acid [mitochondrion] => H+ [mitochondrion] + 5,8,11,14,17-Eicosapentenoic Acid [cytoplasm]
   Genes: Ucp1

198. Transport of Trans-4-Coumarate, Mitochondrial
   Trans-4-Coumarate [mitochondrion] <=> Trans-4-Coumarate [cytoplasm]

199. 4 Hydroxybenzoate mitochondrial transport
   4-Hydroxybenzoate [cytoplasm] <=> 4-Hydroxybenzoate [mitochondrion]

200. Fatty Acid Intracellular Transport, Mitochondrial
   (9Z,12Z,15Z,18Z)-Tetracosatetraenoyl Coenzyme A [cytoplasm] <=> (9Z,12Z,15Z,18Z)-Tetracosatetraenoyl Coenzyme A [mitochondrion]

201. Fatty Acid Intracellular Transport, Mitochondrial
   Tetracosa-6,9,12,15,18-All-Cis-Pentaenoyl Coenzyme A [cytoplasm] <=> Tetracosa-6,9,12,15,18-All-Cis-Pentaenoyl Coenzyme A [mitochondrion]

202. Fatty Acid Intracellular Transport, Mitochondrial
   (9Z,12Z,15Z,18Z,21Z)-Tetracosapentaenoyl Coenzyme A [cytoplasm] <=> (9Z,12Z,15Z,18Z,21Z)-Tetracosapentaenoyl Coenzyme A [mitochondrion]

203. HMR 0587
   Cardiolipin [cytoplasm] <=> Cardiolipin [mitochondrion]

204. HMR 0962
   5(S)-Hydroperoxyeicosatetraenoic Acid [cytoplasm] <=> 5(S)-Hydroperoxyeicosatetraenoic Acid [mitochondrion]

205. HMR 1243
   20-COOH-10,11-Dihydro-Leukotriene B4 [cytoplasm] <=> 20-COOH-10,11-Dihydro-Leukotriene B4 [mitochondrion]

206. HMR 1284
   10,11-Dihydro-12-Epi-Leukotriene B4 [cytoplasm] <=> 10,11-Dihydro-12-Epi-Leukotriene B4 [mitochondrion]

207. Cholate Coenzyme A Ligase
   3Alpha,7Alpha,12Alpha-Trihydroxy-5Beta-Cholestanoate [cytoplasm] <=> 3Alpha,7Alpha,12Alpha-Trihydroxy-5Beta-Cholestanoate [mitochondrion]
   Genes: Slc27a5 or Slc27a2

208. 7Alpha-Hydroxycholest-4-En-3-One 12Alpha-Hydroxylase
   (25R)-3Alpha,7Alpha,12Alpha-Trihydroxy-5Beta-Cholestan-26-Oyl Coenzyme A [cytoplasm] <=> (25R)-3Alpha,7Alpha,12Alpha-Trihydroxy-5Beta-Cholestan-26-Oyl Coenzyme A [mitochondrion]
   Genes: Cyp8b1

209. Cholate Coenzyme A Ligase
   Cholate [mitochondrion] => Cholate [cytoplasm]
   Genes: Slc27a5 or Slc27a2

210. HMR 1744
   5Beta-Cholestan-3Alpha,7Alpha,12Alpha,24(S)-Tetrol [cytoplasm] => 5Beta-Cholestan-3Alpha,7Alpha,12Alpha,24(S)-Tetrol [mitochondrion]

211. HMR 1745
   5Beta-Cholestane-3Alpha,7Alpha,24-Triol [cytoplasm] => 5Beta-Cholestane-3Alpha,7Alpha,24-Triol [mitochondrion]

212. HMR 1752
   TetraHCA [mitochondrion] => TetraHCA [cytoplasm]

213. HMR 1753
   3,7,24THCA [mitochondrion] => 3,7,24THCA [cytoplasm]

214. HMR 1764
   27-Hydroxycholesterol [cytoplasm] <=> 27-Hydroxycholesterol [mitochondrion]

215. Iron  II  uptake  mitochondrial
   Iron (Fe2+) [cytoplasm] => Iron (Fe2+) [mitochondrion]
   Genes: Slc25a37 or Slc25a28

216. HMR 6408
   H+ [cytoplasm] + Dihydrolipoamide [cytoplasm] <=> H+ [mitochondrion] + Dihydrolipoamide [mitochondrion]

217. HMR 7757
   H+ [cytoplasm] + Succinyl Coenzyme A [cytoplasm] <=> H+ [mitochondrion] + Succinyl Coenzyme A [mitochondrion]
   Genes: Dbi

218. HMR 7758
   H+ [cytoplasm] + Choloyl Coenzyme A [cytoplasm] <=> H+ [mitochondrion] + Choloyl Coenzyme A [mitochondrion]
   Genes: Dbi

219. HMR 8505
   (S)-Lactaldehyde [cytoplasm] <=> (S)-Lactaldehyde [mitochondrion]

220. HMR 8510
   (R)-S-Lactoylglutathionate [cytoplasm] <=> (R)-S-Lactoylglutathionate [mitochondrion]

221. Indole 3 acetaldehyde mitochondrial transport via diffusion
   Indol-3-Ylacetaldehyde [cytoplasm] <=> Indol-3-Ylacetaldehyde [mitochondrion]

222. HMR 8776
   3-Hydroxypyruvate [cytoplasm] <=> 3-Hydroxypyruvate [mitochondrion]

223. Indole 3 acetate mitochondrial transport via diffusion
   Indole-3-Acetate [cytoplasm] <=> Indole-3-Acetate [mitochondrion]

224. Htmi
   H+ [inner mitochondrial compartment] => H+ [mitochondrion]
   Genes: Slc25a14 or Ucp3 or Ucp2 or Ucp1 or Slc25a27

225. Cysteinesulfinate-aspartate mitochondrial shuttle
   3-Sulfino-L-Alanine [mitochondrion] + L-Aspartate [cytoplasm] <=> 3-Sulfino-L-Alanine [cytoplasm] + L-Aspartate [mitochondrion]
   Genes: Slc25a13 or Slc25a12

226. Aspartate-glutamate mitochondrial shuttle
   H+ [cytoplasm] + L-Glutamate [cytoplasm] + L-Aspartate [mitochondrion] => H+ [mitochondrion] + L-Glutamate [mitochondrion] + L-Aspartate [cytoplasm]
   Genes: Slc25a12 or Slc25a13

227. DADP transport via dGDP antiport
   Deoxyadenosine Diphosphate [cytoplasm] + Deoxyguanosine-5'-Diphosphate [mitochondrion] => Deoxyguanosine-5'-Diphosphate [cytoplasm] + Deoxyadenosine Diphosphate [mitochondrion]
   Genes: Slc25a19

228. Mitochondrial Carrier (MC) TCDB:2.A.29.16.1
   ADP [mitochondrion] + Deoxyguanosine-5'-Diphosphate [cytoplasm] => ADP [cytoplasm] + Deoxyguanosine-5'-Diphosphate [mitochondrion]
   Genes: Slc25a19